One subsystem of AGORA2 Escherichia coli MS 119 7, a genome-scale metabolic model of Escherichia coli MS 119 7, version 2.01: 14 reactions and 17 genes.

- D-Erythrose 4-phosphate + H2O + NAD+ <-> 4-Phospho-D-erythronate + 2 H+ + NADH in the cytosol. Erythrose 4-phosphate dehydrogenase (EC 1.2.1.72), encoded by 679206.4.3041.peg.
- 4-Phospho-D-erythronate + NAD+ <-> H+ + NADH + 2-Oxo-3-hydroxy-4-phosphobutanoate in the cytosol. Erythronate 4-phosphate (4per) dehydrogenase (EC 1.1.1.290), encoded by 679206.4.1970_3.peg.
- L-glutamate + 2-Oxo-3-hydroxy-4-phosphobutanoate <-> 2-Oxoglutarate + O-Phospho-4-hydroxy-L-threonine in the cytosol. O-Phospho-4-hydroxy-L-threonine:2-oxoglutarate aminotransferase (EC 2.6.1.52), encoded by 679206.4.3422.peg.
- H2O + O-Phospho-4-hydroxy-L-threonine -> 4-Hydroxy-L-threonine + phosphate in the cytosol. 4-Hydroxy-L-threonine synthase (EC 4.2.3.1), encoded by HMPREF9346_RS04470 or WP_000781067.1.
- NAD+ + O-Phospho-4-hydroxy-L-threonine <-> 2-Amino-3-oxo-4-phosphonooxybutyrate + H+ + NADH in the cytosol. NAD-dependent threonine 4-phosphate dehydrogenase (EC 1.1.1.262), encoded by 679206.4.1721_6.peg.
- 2-Amino-3-oxo-4-phosphonooxybutyrate + H+ -> 3-Amino-2-oxopropyl phosphate + CO2 in the cytosol. 4-hydroxythreonine-4-phosphate dehydrogenase (EC 1.1.1.262), encoded by HMPREF9346_RS15410.
- 3-Amino-2-oxopropyl phosphate + 1-deoxy-D-xylulose 5-phosphate -> 2 H2O + H+ + Pyridoxine 5-phosphate + phosphate in the cytosol. pyridoxine 5-phosphate synthase (EC 2.6.99.2), encoded by 679206.4.542.peg.
- O2 + Pyridoxine 5-phosphate -> Hydrogen peroxide + Pyridoxal 5-phosphate in the cytosol. Pyridoxine 5-Phosphate Oxidase (EC 1.4.3.5), encoded by 679206.4.1260.peg.
- NAD+ + Pyridoxine 5-phosphate -> H+ + NADH + Pyridoxal 5-phosphate in the cytosol. pyridoxine 5-phosphate oxidase (anaerboic (EC 1.4.3.5), no gene assigned.
- NAD+ + O-Phospho-4-hydroxy-L-threonine <-> 3-Amino-2-oxopropyl phosphate + CO2 + NADH in the cytosol. 4-(phosphonooxy)threonine:NAD oxidoreductase, encoded by HMPREF9346_RS15410.
- ATP + Pyridoxamine -> ADP + H+ + Pyridoxamine 5-phosphate in the cytosol. Pyridoxamine Kinase (EC 2.7.1.35), encoded by (HMPREF9346_RS20035 or WP_000789751.1 or HMPREF9346_RS17370) or (WP_000241660.1 or HMPREF9346_RS04475).
- H2O + O2 + Pyridoxamine 5-phosphate -> Hydrogen peroxide + Ammonium + Pyridoxal 5-phosphate in the cytosol. Pyridoxamine 5-Phosphate Oxidase (EC 1.4.3.5), encoded by HMPREF9346_RS17380.
- ATP + Pyridoxal -> ADP + H+ + Pyridoxal 5-phosphate in the cytosol. Pyridoxal Kinase (EC 2.7.1.35), encoded by 679206.4.1262_11.peg or 679206.4.693_11.peg.
- ATP + Pyridoxine -> ADP + H+ + Pyridoxine 5-phosphate in the cytosol. Pyridoxine Kinase (EC 2.7.1.35), encoded by (HMPREF9346_RS20035 or HMPREF9346_RS17370 or WP_000789751.1) or (WP_000241660.1 or HMPREF9346_RS04475).

Subsystem: Vitamin B6 metabolism